One subsystem of 488.146 (emmamglass/reconstructor), a genome-scale metabolic model of Neisseria mucosa: 6 reactions and 8 genes.
The model file names no subsystems; reactions are grouped by the subsystem or pathway that their identifiers have in BiGG, VMH, KEGG or MetaCyc, so a group may be only a fragment of its pathway.
Identifiers like nfv:FAH67_02230 are KEGG genes, often of other species, which seem to stand in for this genome's matching genes.

1. Myo-Inositol-1(Or 4)-Monophosphatase, EC 3.1.3.25
   Inositol 3-phosphate + H2O => Phosphate + L-Inositol  (cytosol)
   Genes: nfv:FAH67_02230 or nsf:FAH66_07575

2. Dttp:Alpha-D-Glucose-1-Phosphate Thymidylyltransferase, EC 2.7.7.24
   Glucose-1-phosphate + TTP <=> dTDPglucose + PPi  (cytosol)
   Genes: nsf:FAH66_08235

3. Dtdp-Glucose 4,6-Dehydratase, EC 4.2.1.46
   dTDPglucose => dTDP-4-oxo-6-deoxy-D-glucose + H2O  (cytosol)
   Genes: nsf:FAH66_08230

4. dTDP-4-dehydro-6-deoxy-D-glucose 3,5-epimerase, EC 5.1.3.13
   dTDP-4-oxo-6-deoxy-D-glucose <=> dTDP-4-oxo-L-rhamnose  (cytosol)
   Genes: nfv:FAH67_08980

5. Dtdp-4-Dehydrorhamnose Reductase, EC 1.1.1.133
   dTDP-4-oxo-L-rhamnose + NADPH + H+ <=> dTDP-rhamnose + NADP  (cytosol)
   Genes: nsf:FAH66_04735

6. Hexokinase, EC 2.7.1.1, 2.7.1.2
   ATP + D-Glucose <=> ADP + H+ + D-glucose-6-phosphate  (cytosol)
   Genes: nfv:FAH67_01345 or upi:EJG51_007175

Genes: nfv:FAH67_02230, nsf:FAH66_07575, nsf:FAH66_08235, nsf:FAH66_04735, nsf:FAH66_08230, nfv:FAH67_01345, upi:EJG51_007175, nfv:FAH67_08980

Subsystem: Streptomycin biosynthesis